247156.8 (emmamglass/ProbioticsAndWomensHealth): Synthesis and degradation of ketone bodies
Organism: Nocardia farcinica IFM 10152
4 reactions and 4 genes.
The model file names no subsystems; reactions are grouped by the subsystem or pathway that their identifiers have in BiGG, VMH, KEGG or MetaCyc, so a group may be only a fragment of its pathway.
The model names genes by KEGG entries, such as nfa:NFA_28660. These are probably homologs, not this organism's own genes.

1. 3-Hydroxybutanoate:Nad+ Oxidoreductase, Glyoxysome (rxn34633_c), EC 1.1.1.30
   (R)-3-Hydroxybutanoate + NAD <-> NADH + H+ + Acetoacetate  (cytosol)
   Genes: nfa:NFA_28660

2. Acetoacetate Carboxy-Lyase (Acetone-Forming) (rxn00995_c), EC 4.1.1.4
   H+ + Acetoacetate -> Acetone + CO2  (cytosol)
   Genes: sphx:E5675_08905

3. Hydroxymethylglutaryl Coa Synthase, Mitochondrial (rxn30395_c), EC 2.3.3.10, 4.1.3.5
   H2O + Acetyl-CoA + Acetoacetyl-CoA -> HMG-CoA + CoA + H+  (cytosol)
   Genes: nfa:NFA_22120

4. Hydroxymethylglutaryl Coenzyme A Lyase (rxn27937_c), EC 4.1.3.4
   HMG-CoA -> Acetyl-CoA + Acetoacetate  (cytosol)
   Genes: nfa:NFA_46700

Genes: sphx:E5675_08905, nfa:NFA_22120, nfa:NFA_46700, nfa:NFA_28660